One subsystem of Lactobacillus johnsonii strain 117c (Tjmoutinho/Lactobacillus), a genome-scale metabolic model of Lactobacillus johnsonii: 43 reactions and 25 genes.
The model file names no subsystems; reactions are grouped by the subsystem or pathway that their identifiers have in BiGG, VMH, KEGG or MetaCyc, so a group may be only a fragment of its pathway.

reaction | equation | compartment | EC | gene rule | PMID
ATP phosphohydrolase (protein-secreting) | H2O + ATP -> ADP + Phosphate + H+ | cytosol | 3.6.1.15, 3.6.1.3, 3.6.1.5 | 33959_._335_._peg_._1616 | -
guanosine-3',5'-bis(diphosphate) 3'-diphosphohydrolase | H2O + Guanosine 3',5'-bis(diphosphate) -> PPi + GDP | cytosol | 3.1.7.2 | 33959_._335_._peg_._1252 | -
ATP:AMP phosphotransferase | ATP + AMP + H+ <-> 2 ADP | cytosol | 2.7.4.3 | 33959_._335_._peg_._1111 | -
2'-Deoxyguanosine 5'-triphosphate:oxydized-thioredoxin 2'-oxidoreductase | GTP + trdrd -> H2O + dGTP + trdox | cytosol | 1.17.4.2 | 33959_._335_._peg_._734 | -
ATP:deoxyguanosine 5'-phosphotransferase | ATP + Deoxyguanosine <-> ADP + H+ + dGMP | cytosol | 2.7.1.113 | ((33959_._335_._peg_._52 or 33959_._335_._peg_._53) and (33959_._335_._peg_._52 or 33959_._335_._peg_._53)) or (33959_._335_._peg_._52 or 33959_._335_._peg_._53) | -
ATP:(d)GMP phosphotransferase | ATP + H+ + dGMP <-> ADP + dGDP | cytosol | 2.7.4.12, 2.7.4.8 | 33959_._335_._peg_._146 or 33959_._335_._peg_._146 | -
Adenosine ribohydrolase | H2O + Adenosine <-> D-Ribose + Adenine | cytosol | 3.2.2.1, 3.2.2.7, 3.2.2.8 | 33959_._335_._peg_._520 | -
Xanthosine ribohydrolase | H2O + Xanthosine <-> D-Ribose + XAN | cytosol | 3.2.2.1, 3.2.2.8 | 33959_._335_._peg_._520 | -
Inosine ribohydrolase | H2O + Inosine <-> D-Ribose + HYXN | cytosol | 3.2.2.1, 3.2.2.2, 3.2.2.8 | 33959_._335_._peg_._520 | -
Guanosine ribohydrolase | H2O + Guanosine <-> D-Ribose + Guanine | cytosol | 3.2.2.1, 3.2.2.8 | 33959_._335_._peg_._520 | -
guanosine:phosphate alpha-D-ribosyltransferase | Phosphate + Guanosine <-> Guanine + Ribose 1-phosphate | cytosol | 2.4.2.1, 2.4.2.15 | 33959_._335_._peg_._713 | -
GMP:diphosphate 5-phospho-alpha-D-ribosyltransferase | PRPP + Guanine -> PPi + H+ + GMP | cytosol | 2.4.2.22, 2.4.2.7, 2.4.2.8 | 33959_._335_._peg_._1057 or 33959_._335_._peg_._1315 | -
inosine-5'-phosphate:NADP+ oxidoreductase (aminating) | NADPH + 2 H+ + GMP -> NADP + NH3 + IMP | cytosol | 1.6.6.8, 1.7.1.7 | 33959_._335_._peg_._1701 | -
IMP:L-aspartate ligase (GDP-forming) | GTP + L-Aspartate + IMP -> Phosphate + GDP + 2 H+ + Adenylosuccinate | cytosol | 6.3.4.4 | 33959_._335_._peg_._1702 | -
N6-(1,2-dicarboxyethyl)AMP AMP-lyase (fumarate-forming) | Adenylosuccinate <-> AMP + Fumarate | cytosol | 4.3.2.2 | 33959_._335_._peg_._1703 or 33959_._335_._peg_._1703 | -
1-(5'-Phosphoribosyl)-5-amino-4-(N-succinocarboxamide)-imidazole AMP-lyase | SAICAR <-> H+ + Fumarate + AICAR | cytosol | 4.3.2.2 | 33959_._335_._peg_._1703 or 33959_._335_._peg_._1703 | -
IMP:NAD+ oxidoreductase | H2O + NAD + IMP <-> NADH + H+ + XMP | cytosol | 1.1.1.205 | 33959_._335_._peg_._835 | -
Xanthosine-5'-phosphate:L-glutamine amido-ligase (AMP-forming) | H2O + ATP + L-Glutamine + XMP -> PPi + AMP + L-Glutamate + 3 H+ + GMP | cytosol | 6.3.5.2 | - | -
ATP:GMP phosphotransferase | ATP + H+ + GMP <-> ADP + GDP | cytosol | 2.7.4.8 | 33959_._335_._peg_._146 or 33959_._335_._peg_._146 | -
Deoxyguanosine:orthophosphate ribosyltransferase | Phosphate + Deoxyguanosine <-> Guanine + deoxyribose-1-phosphate | cytosol | 2.4.2.1, 2.4.2.4 | 33959_._335_._peg_._713 | -
Guanine aminohydrolase | H2O + H+ + Guanine -> NH3 + XAN | cytosol | 3.5.4.3 | 33959_._335_._peg_._1774 | -
XMP:pyrophosphate phosphoribosyltransferase | PRPP + XAN -> PPi + H+ + XMP | cytosol | 2.4.2.22, 2.4.2.8 | (33959_._335_._peg_._1057 or 33959_._335_._peg_._1315) or 33959_._335_._peg_._1200 | -
Xanthosine:orthophosphate ribosyltransferase | Phosphate + Xanthosine <-> XAN + Ribose 1-phosphate | cytosol | 2.4.2.-, 2.4.2.1 | 33959_._335_._peg_._713 | -
inosine:phosphate alpha-D-ribosyltransferase | Phosphate + Inosine <-> HYXN + Ribose 1-phosphate | cytosol | 2.4.2.1, 2.4.2.15 | 33959_._335_._peg_._713 | -
IMP:diphosphate phospho-D-ribosyltransferase | PRPP + HYXN -> PPi + H+ + IMP | cytosol | 2.4.2.8 | 33959_._335_._peg_._1057 or 33959_._335_._peg_._1315 | -
Deoxyinosine:orthophosphate ribosyltransferase | Phosphate + Deoxyinosine <-> HYXN + deoxyribose-1-phosphate | cytosol | 2.4.2.1, 2.4.2.4 | 33959_._335_._peg_._713 | -
Deoxyadenosine:orthophosphate ribosyltransferase | Phosphate + Deoxyadenosine <-> Adenine + deoxyribose-1-phosphate | cytosol | 2.4.2.1 | 33959_._335_._peg_._713 | -
AMP:diphosphate phospho-D-ribosyltransferase | PRPP + Adenine -> PPi + AMP + H+ | cytosol | 2.4.2.7, 2.4.2.8 | 33959_._335_._peg_._221 | -
Adenosine:phosphate alpha-D-ribosyltransferase | Phosphate + Adenosine <-> Adenine + Ribose 1-phosphate | cytosol | 2.4.2.1 | 33959_._335_._peg_._713 | -
ADPribose ribophosphohydrolase | H2O + ADPribose -> AMP + 2 H+ + ribose-5-phosphate | cytosol | 3.6.1.-, 3.6.1.13, 3.6.1.21 | 33959_._335_._peg_._1870 | -
ATP:deoxyadenosine 5'-phosphotransferase | ATP + Deoxyadenosine <-> ADP + H+ + dAMP | cytosol | 2.7.1.76 | (33959_._335_._peg_._52 or 33959_._335_._peg_._53) and (33959_._335_._peg_._52 or 33959_._335_._peg_._53) | -
ATP:dAMP phosphotransferase | ATP + H+ + dAMP <-> ADP + dADP | cytosol | 2.7.4.11, 2.7.4.3 | 33959_._335_._peg_._1111 | -
2'-Deoxyadenosine 5'-diphosphate:oxidized-thioredoxin 2'-oxidoreductase | ADP + trdrd -> H2O + dADP + trdox | cytosol | 1.17.4.1 | 33959_._335_._peg_._1597 | -
ATP:GTP 3'-diphosphotransferase | ATP + GTP <-> AMP + 2 H+ + Guanosine 5'-triphosphate,3'-diphosphate | cytosol | 2.7.6.5 | 33959_._335_._peg_._1252 or (33959_._335_._peg_._1366 or 33959_._335_._peg_._534) | -
2',3'-Cyclic AMP 3'-nucleotidohydrolase | H2O + 2',3'-Cyclic AMP -> H+ + 3'-AMP | cytosol | 3.1.4.16 | 33959_._335_._peg_._512 | -
2',3'-Cyclic GMP 3'-nucleotidohydrolase | H2O + 2',3'-Cyclic GMP -> H+ + Gp | cytosol | 3.1.4.16 | 33959_._335_._peg_._512 | -
ATP:adenosine 5'-phosphotransferase | ATP + Adenosine <-> ADP + AMP + H+ | cytosol | 2.7.1.20, 2.7.1.74 | 33959_._335_._peg_._1763 | -
2'-Deoxyguanosine 5'-diphosphate:oxidized-thioredoxin 2'-oxidoreductase | GDP + trdrd -> H2O + dGDP + trdox | cytosol | 1.17.4.1 | 33959_._335_._peg_._1597 | -
5-Hydroxyisourate amidohydrolase | H2O + 5-Hydroxyisourate -> H+ + 5-Hydroxy-2-oxo-4-ureido-2,5-dihydro-1H-imidazole-5-carboxylate | cytosol | 3.5.2.17 | 33959_._335_._peg_._417 | -
rxn04457 | 5-Hydroxy-2-oxo-4-ureido-2,5-dihydro-1H-imidazole-5-carboxylate -> CO2 + (R)-Allantoin | cytosol | - | - | -
Deoxyadenosine aminohydrolase | H2O + H+ + Deoxyadenosine -> NH3 + Deoxyinosine | cytosol | 3.5.4.4 | 33959_._335_._peg_._1774 | -
Adenosine aminohydrolase | H2O + H+ + Adenosine -> NH3 + Inosine | cytosol | 3.5.4.4 | 33959_._335_._peg_._1774 | -
2'-Deoxyadenosine 5'-triphosphate:oxydized-thioredoxin 2'-oxidoreductase | ATP + trdrd -> H2O + dATP + trdox | cytosol | 1.17.4.2 | 33959_._335_._peg_._734 | -

Subsystem: Purine metabolism